# Biosynthesis of secondary metabolites - Mirounga angustirostris (Northern elephant seal) (part 1 of 2)
KEGG pathway mano01110
Organism: Mirounga angustirostris (Northern elephant seal) (Eukaryotes > Animals > Mammals > Carnivora)
Derived from the reference map by orthology, which does not show that the pathway is active here.
Only part of this genome's gene assignments is listed here.
Class: Pathway map

Heme biosynthesis, animals and fungi, glycine => heme (module M00868, complete in this genome)
(1) Glycine <=> 5-Aminolevulinate. Succinyl-CoA + Glycine <=> 5-Aminolevulinate + CoA + CO2 (R00830, EC 2.3.1.37). Catalysed by 5-aminolevulinate synthase: ALAS1 (123833740), ALAS2 (123846811).
(2) 5-Aminolevulinate <=> Porphobilinogen. 2 5-Aminolevulinate <=> Porphobilinogen + 2 H2O (R00036, EC 4.2.1.24). Catalysed by porphobilinogen synthase: ALAD (123849925).
(3) Porphobilinogen <=> Hydroxymethylbilane. 4 Porphobilinogen + H2O <=> Hydroxymethylbilane + 4 Ammonia (R00084, EC 2.5.1.61). Catalysed by hydroxymethylbilane synthase: HMBS (123857742).
(4) Hydroxymethylbilane <=> Uroporphyrinogen III. Hydroxymethylbilane <=> Uroporphyrinogen III + H2O (R03165, EC 4.2.1.75). Catalysed by uroporphyrinogen-III synthase: UROS (123846944).
(5) Uroporphyrinogen III <=> Coproporphyrinogen III. Uroporphyrinogen III <=> Coproporphyrinogen III + 4 CO2 (R03197, EC 4.1.1.37). Catalysed by uroporphyrinogen decarboxylase: UROD (123859677).
(6) Coproporphyrinogen III <=> Protoporphyrinogen IX. Coproporphyrinogen III + Oxygen <=> Protoporphyrinogen IX + 2 CO2 + 2 H2O (R03220, EC 1.3.3.3). Catalysed by coproporphyrinogen III oxidase: CPOX (123863322).
(7) Protoporphyrinogen IX <=> Protoporphyrin. Protoporphyrinogen IX + 3 Oxygen <=> Protoporphyrin + 3 Hydrogen peroxide (R03222, EC 1.3.3.4). Catalysed by protoporphyrinogen/coproporphyrinogen III oxidase: PPOX (123845872).
(8) Protoporphyrin <=> Heme. Reaction R00310.

C10-C20 isoprenoid biosynthesis, non-plant eukaryotes (module M00367, complete in this genome)
(1) Dimethylallyl diphosphate + Isopentenyl diphosphate <=> Geranyl diphosphate. Dimethylallyl diphosphate + Isopentenyl diphosphate <=> Diphosphate + Geranyl diphosphate (R01658, EC 2.5.1.1). Catalysed by farnesyl diphosphate synthase: FDPS (123845775), 123848200; geranylgeranyl diphosphate synthase, type III: GGPS1 (123846400).
(2) Geranyl diphosphate + Isopentenyl diphosphate <=> trans,trans-Farnesyl diphosphate. Geranyl diphosphate + Isopentenyl diphosphate <=> Diphosphate + trans,trans-Farnesyl diphosphate (R02003, EC 2.5.1.10). Catalysed by farnesyl diphosphate synthase: FDPS, 123848200; geranylgeranyl diphosphate synthase, type III: GGPS1.
(3) trans,trans-Farnesyl diphosphate + Isopentenyl diphosphate <=> Geranylgeranyl diphosphate. trans,trans-Farnesyl diphosphate + Isopentenyl diphosphate <=> Diphosphate + Geranylgeranyl diphosphate (R02061, EC 2.5.1.29). Catalysed by geranylgeranyl diphosphate synthase, type III: GGPS1.

Ergocalciferol biosynthesis, FPP => ergosterol/ergocalciferol (module M00102, partly present)
(1) trans,trans-Farnesyl diphosphate <=> Presqualene diphosphate. 2 trans,trans-Farnesyl diphosphate <=> Diphosphate + Presqualene diphosphate (R00702, EC 2.5.1.21). Catalysed by farnesyl-diphosphate farnesyltransferase: FDFT1 (123848080).
(2) Presqualene diphosphate <=> Squalene. Presqualene diphosphate + NADPH + H+ <=> Diphosphate + Squalene + NADP+ (R02872, EC 2.5.1.21). Catalysed by farnesyl-diphosphate farnesyltransferase: FDFT1.
(3) Squalene <=> (S)-2,3-Epoxysqualene. Squalene + Oxygen + [Reduced NADPH---hemoprotein reductase] <=> (S)-2,3-Epoxysqualene + [Oxidized NADPH---hemoprotein reductase] + H2O (R02874, EC 1.14.14.17). Catalysed by squalene monooxygenase: SQLE (123858729).
(4) (S)-2,3-Epoxysqualene <=> Lanosterol (R03199, EC 5.4.99.7). Catalysed by lanosterol synthase: LSS (123863122).
(5) Lanosterol <=> 4,4-Dimethyl-5alpha-cholesta-8,14,24-trien-3beta-ol. Reaction R05640.
(6) 4,4-Dimethyl-5alpha-cholesta-8,14,24-trien-3beta-ol <=> 14-Demethyllanosterol. 14-Demethyllanosterol + NADP+ <=> 4,4-Dimethyl-5alpha-cholesta-8,14,24-trien-3beta-ol + NADPH + H+ (R05639, EC 1.3.1.70). Catalysed by Delta14-sterol reductase: TM7SF2 (123856981); Delta14-sterol reductase (lamin-B receptor): LBR (123846339).
(7) 14-Demethyllanosterol <=> 4alpha-Methylzymosterol-4-carboxylate. 14-Demethyllanosterol + 6 Ferrocytochrome b5 + 3 Oxygen + 6 H+ <=> 4alpha-Methylzymosterol-4-carboxylate + 6 Ferricytochrome b5 + 4 H2O (R07509, EC 1.14.18.9). Catalysed by methylsterol monooxygenase: MSMO1 (123841588), 123862451.
(8) 4alpha-Methylzymosterol-4-carboxylate <=> 3-Keto-4-methylzymosterol. 4alpha-Methylzymosterol-4-carboxylate + NADP+ <=> 3-Keto-4-methylzymosterol + NADPH + H+ + CO2 (R07494, EC 1.1.1.170). Catalysed by sterol-4alpha-carboxylate 3-dehydrogenase (decarboxylating): NSDHL (123850528).
(9) 3-Keto-4-methylzymosterol <=> 4alpha-Methylzymosterol. Reaction R07495.
(10) 4alpha-Methylzymosterol <=> 4alpha-Carboxy-5alpha-cholesta-8,24-dien-3beta-ol. 4alpha-Methylzymosterol + 6 Ferrocytochrome b5 + 3 Oxygen + 6 H+ <=> 4alpha-Carboxy-5alpha-cholesta-8,24-dien-3beta-ol + 6 Ferricytochrome b5 + 4 H2O (R12403, EC 1.14.18.9). Catalysed by methylsterol monooxygenase: MSMO1, 123862451.
(11) 4alpha-Carboxy-5alpha-cholesta-8,24-dien-3beta-ol <=> Zymosterone. 4alpha-Carboxy-5alpha-cholesta-8,24-dien-3beta-ol + NADP+ <=> Zymosterone + NADPH + H+ + CO2 (R12404, EC 1.1.1.170). Catalysed by sterol-4alpha-carboxylate 3-dehydrogenase (decarboxylating): NSDHL.
(12) Zymosterone <=> Zymosterol. Reaction R12405.
(13) Zymosterol <=> Fecosterol. Reaction R04427.
(14) Fecosterol => Episterol. Reaction R07497.
(15) Episterol <=> 5-Dehydroepisterol. Episterol + 2 Ferrocytochrome b5 + Oxygen + 2 H+ <=> 5-Dehydroepisterol + 2 Ferricytochrome b5 + 2 H2O (R07491, EC 1.14.19.20). Catalysed by Delta7-sterol 5-desaturase: SC5D (123857720).
(16) 5-Dehydroepisterol <=> Ergosta-5,7,22,24(28)-tetraen-3beta-ol. Reaction R07506.
(17) Ergosta-5,7,22,24(28)-tetraen-3beta-ol <=> Ergosterol. Reaction R05641.
(18) Ergosterol => Vitamin D2. Ergosterol + hn <=> Vitamin D2 (R03677). Non-enzymatic.

Photorespiration (module M00532, partly present)
(1) D-Ribulose 1,5-bisphosphate <=> 2-Phosphoglycolate + 3-Phospho-D-glycerate. Reaction R03140.
(2) 2-Phosphoglycolate <=> Glycolate. 2-Phosphoglycolate + H2O <=> Glycolate + Orthophosphate (R01334, EC 3.1.3.18). Catalysed by phosphoglycolate phosphatase: PGP (123844366).
(3) Glycolate + Oxygen <=> Glyoxylate + Hydrogen peroxide (R00475, EC 1.1.3.15). Catalysed by (S)-2-hydroxy-acid oxidase: HAO1 (123851563), HAO2 (123858256).
(4) Hydrogen peroxide <=> Oxygen. 2 Hydrogen peroxide <=> Oxygen + 2 H2O (R00009, EC 1.11.1.6). Catalysed by catalase: CAT (123857241).
(5) From the product of step 3: Glyoxylate + L-Glutamate <=> 2-Oxoglutarate + Glycine. Glycine + 2-Oxoglutarate <=> Glyoxylate + L-Glutamate (R00372, EC 2.6.1.44). Catalysed by alanine-glyoxylate transaminase / (R)-3-amino-2-methylpropionate-pyruvate transaminase: AGXT2 (123853427); alanine-glyoxylate transaminase / serine-glyoxylate transaminase / serine-pyruvate transaminase: AGXT (123838261).
- Alternative to step 5: Glyoxylate => Glycine. L-Alanine + Glyoxylate <=> Pyruvate + Glycine (R00369, EC 2.6.1.44). Catalysed by alanine-glyoxylate transaminase / (R)-3-amino-2-methylpropionate-pyruvate transaminase: AGXT2; alanine-glyoxylate transaminase / serine-glyoxylate transaminase / serine-pyruvate transaminase: AGXT.
(6) Glycine <=> L-Serine. 5,10-Methylenetetrahydrofolate + Glycine + H2O <=> Tetrahydrofolate + L-Serine (R00945, EC 2.1.2.1). Catalysed by glycine hydroxymethyltransferase: SHMT2 (123843606), SHMT1 (123854464).
(7) L-Serine + Glyoxylate <=> Hydroxypyruvate + Glycine (R00588, EC 2.6.1.45). Catalysed by alanine-glyoxylate transaminase / serine-glyoxylate transaminase / serine-pyruvate transaminase: AGXT.
(8) Hydroxypyruvate <=> D-Glycerate. D-Glycerate + NAD+ <=> Hydroxypyruvate + NADH + H+ (R01388, EC 1.1.1.81). Catalysed by glyoxylate/hydroxypyruvate reductase: GRHPR (123849795). Alternatively: D-Glycerate + NADP+ <=> Hydroxypyruvate + NADPH + H+ (R01392, EC 1.1.1.79, 1.1.1.81). Catalysed by glyoxylate/hydroxypyruvate reductase: GRHPR.
(9) D-Glycerate <=> 3-Phospho-D-glycerate. Reaction R01514.
(10) From the product of step 7: Glycine <=> Ammonia. Glycine + Tetrahydrofolate + NAD+ <=> 5,10-Methylenetetrahydrofolate + Ammonia + CO2 + NADH + H+ (R01221, EC 1.4.1.27). Catalysed by dihydrolipoyl dehydrogenase: DLD (123835706); glycine cleavage system T protein (aminomethyltransferase): AMT (123833798); glycine cleavage system H protein: 123840967, GCSH (123855229).

C5 isoprenoid biosynthesis, mevalonate pathway (module M00095, partly present)
(1) Acetyl-CoA <=> Acetoacetyl-CoA. 2 Acetyl-CoA <=> CoA + Acetoacetyl-CoA (R00238, EC 2.3.1.16, 2.3.1.9). Catalysed by acetyl-CoA C-acetyltransferase: ACAT2 (123836794), ACAT1 (123857852); acetyl-CoA acyltransferase 2: ACAA2 (123852598); acetyl-CoA acyltransferase: 123840617, HADHB (123850894); acetyl-CoA acyltransferase 1: ACAA1 (123863946).
(2) Acetoacetyl-CoA + Acetyl-CoA <=> (S)-3-Hydroxy-3-methylglutaryl-CoA. (S)-3-Hydroxy-3-methylglutaryl-CoA + CoA <=> Acetyl-CoA + H2O + Acetoacetyl-CoA (R01978, EC 2.3.3.10). Catalysed by hydroxymethylglutaryl-CoA synthase: HMGCS2 (123859200), HMGCS1 (123863838).
(3) (S)-3-Hydroxy-3-methylglutaryl-CoA <=> (R)-Mevalonate. (R)-Mevalonate + CoA + 2 NADP+ <=> (S)-3-Hydroxy-3-methylglutaryl-CoA + 2 NADPH + 2 H+ (R02082, EC 1.1.1.34). Catalysed by hydroxymethylglutaryl-CoA reductase (NADPH): HMGCR (123859085).
(4) (R)-Mevalonate <=> (R)-5-Phosphomevalonate. ATP + (R)-Mevalonate <=> ADP + (R)-5-Phosphomevalonate (R02245, EC 2.7.1.36). Catalysed by mevalonate kinase: MVK (123852990).
(5) (R)-5-Phosphomevalonate <=> (R)-5-Diphosphomevalonate. ATP + (R)-5-Phosphomevalonate <=> ADP + (R)-5-Diphosphomevalonate (R03245, EC 2.7.4.2). Catalysed by phosphomevalonate kinase: PMVK (123845748).
(6) (R)-5-Diphosphomevalonate <=> Isopentenyl diphosphate. Reaction R01121.
(7) Isopentenyl diphosphate <=> Dimethylallyl diphosphate. Reaction R01123.

Ornithine-ammonia cycle (module M00978, partly present)
(1) Ammonia <=> L-Glutamine. ATP + L-Glutamate + Ammonia <=> ADP + Orthophosphate + L-Glutamine (R00253, EC 6.3.1.2). Catalysed by glutamine synthetase: GLUL (123846145).
(2) L-Glutamine <=> Carbamoyl phosphate. 2 ATP + L-Glutamine + HCO3- + H2O <=> 2 ADP + Orthophosphate + L-Glutamate + Carbamoyl phosphate (R00575, EC 6.3.5.5). Catalysed by carbamoyl-phosphate synthase / aspartate carbamoyltransferase / dihydroorotase: CAD (123850913).
(3) Carbamoyl phosphate <=> L-Citrulline. Carbamoyl phosphate + L-Ornithine <=> Orthophosphate + L-Citrulline (R01398, EC 2.1.3.3). Catalysed by ornithine carbamoyltransferase: OTC (123854225).
(4) L-Citrulline <=> N-(L-Arginino)succinate. ATP + L-Citrulline + L-Aspartate <=> AMP + Diphosphate + N-(L-Arginino)succinate (R01954, EC 6.3.4.5). Catalysed by argininosuccinate synthase: ASS1 (123850084).
(5) N-(L-Arginino)succinate <=> L-Arginine. N-(L-Arginino)succinate <=> Fumarate + L-Arginine (R01086, EC 4.3.2.1). Catalysed by argininosuccinate lyase: ASL (123841169).
(6) L-Arginine <=> CO2 + Ammonia. Reaction R13308.

Glyoxylate cycle (module M00012, partly present)
(1) Acetyl-CoA + Oxaloacetate <=> Citrate. Citrate + CoA <=> Acetyl-CoA + H2O + Oxaloacetate (R00351, EC 2.3.3.1). Catalysed by citrate synthase: CS (123843631).
(2) Citrate <=> cis-Aconitate. Citrate <=> cis-Aconitate + H2O (R01325, EC 4.2.1.3). Catalysed by aconitate hydratase: ACO2 (123843205), ACO1 (123850285).
(3) cis-Aconitate <=> Isocitrate. Isocitrate <=> cis-Aconitate + H2O (R01900, EC 4.2.1.3). Catalysed by aconitate hydratase: ACO2, ACO1.
(4) Isocitrate <=> Glyoxylate. Reaction R00479.
(5) Acetyl-CoA + Glyoxylate => (S)-Malate. Reaction R00472 or R00473 then R10612.
(6) (S)-Malate <=> Oxaloacetate. (S)-Malate + NAD+ <=> Oxaloacetate + NADH + H+ (R00342, EC 1.1.1.37). Catalysed by malate dehydrogenase: MDH1 (123851252).

Further reactions
- 4alpha-Methyl-5alpha-ergosta-8,14,24(28)-trien-3beta-ol <=> 4alpha-Methylfecosterol. 4alpha-Methyl-5alpha-ergosta-8,14,24(28)-trien-3beta-ol + NADPH + H+ <=> 4alpha-Methylfecosterol + NADP+ (R07483, EC 1.3.1.70). Catalysed by Delta14-sterol reductase: TM7SF2.
- 4alpha-Methylfecosterol <=> 24-Methylenelophenol (R07484, EC 5.3.3.5). Catalysed by cholestenol Delta-isomerase: EBP (123846147).
- Delta7-Avenasterol <=> 5-Dehydroavenasterol. Delta7-Avenasterol + 2 Ferrocytochrome b5 + Oxygen + 2 H+ <=> 5-Dehydroavenasterol + 2 Ferricytochrome b5 + 2 H2O (R07486, EC 1.14.19.20). Catalysed by Delta7-sterol 5-desaturase: SC5D.
- Isofucosterol <=> beta-Sitosterol. Isofucosterol + NADPH + H+ <=> beta-Sitosterol + NADP+ (R07488, EC 1.3.1.-). Catalysed by Delta24-sterol reductase: DHCR24 (123859570).
- 24-Methylenecholesterol <=> Campesterol. 24-Methylenecholesterol + NADPH + H+ <=> Campesterol + NADP+ (R07493, EC 1.3.1.-). Catalysed by Delta24-sterol reductase: DHCR24.
- OPC8-CoA <=> trans-2-Enoyl-OPC8-CoA. OPC8-CoA + FAD <=> trans-2-Enoyl-OPC8-CoA + FADH2 (R07888, EC 1.3.3.6). Catalysed by acyl-CoA oxidase: ACOX3 (123848746), ACOX1 (123853749).
- 3-Oxo-OPC8-CoA <=> OPC6-CoA. OPC6-CoA + Acetyl-CoA <=> CoA + 3-Oxo-OPC8-CoA (R07891, EC 2.3.1.16). Catalysed by acetyl-CoA acyltransferase 1: ACAA1.
- OPC6-CoA <=> trans-2-Enoyl-OPC6-CoA. OPC6-CoA + FAD <=> trans-2-Enoyl-OPC6-CoA + FADH2 (R07892, EC 1.3.3.6). Catalysed by acyl-CoA oxidase: ACOX3, ACOX1.
- 3-Oxo-OPC6-CoA <=> OPC4-CoA. OPC4-CoA + Acetyl-CoA <=> CoA + 3-Oxo-OPC6-CoA (R07895, EC 2.3.1.16). Catalysed by acetyl-CoA acyltransferase 1: ACAA1.
- OPC4-CoA <=> trans-2-Enoyl-OPC4-CoA. OPC4-CoA + FAD <=> trans-2-Enoyl-OPC4-CoA + FADH2 (R07896, EC 1.3.3.6). Catalysed by acyl-CoA oxidase: ACOX3, ACOX1.
- 3-Oxo-OPC4-CoA <=> (+)-7-Isojasmonic acid CoA. (+)-7-Isojasmonic acid CoA + Acetyl-CoA <=> CoA + 3-Oxo-OPC4-CoA (R07899, EC 2.3.1.16). Catalysed by acetyl-CoA acyltransferase 1: ACAA1.
- 3-Methyl-2-oxobutanoic acid <=> L-Valine. L-Valine + 2-Oxoglutarate <=> 3-Methyl-2-oxobutanoic acid + L-Glutamate (R01214, EC 2.6.1.42). Catalysed by branched-chain amino acid aminotransferase: BCAT1 (123843900), BCAT2 (123855836).
- (S)-3-Methyl-2-oxopentanoic acid <=> L-Isoleucine. L-Isoleucine + 2-Oxoglutarate <=> (S)-3-Methyl-2-oxopentanoic acid + L-Glutamate (R02199, EC 2.6.1.42). Catalysed by branched-chain amino acid aminotransferase: BCAT1, BCAT2.
- L-Glutamate <=> L-Glutamyl-tRNA(Glu). tRNA(Glu) + L-Glutamate + ATP <=> L-Glutamyl-tRNA(Glu) + Diphosphate + AMP (R05578, EC 6.1.1.17). Catalysed by glutamyl-tRNA synthetase: EARS2 (123844552); bifunctional glutamyl/prolyl-tRNA synthetase: EPRS1 (123845935).
- Riboflavin <=> FMN. ATP + Riboflavin <=> ADP + FMN (R00549, EC 2.7.1.26). Catalysed by riboflavin kinase: RFK (123849572).
- FMN <=> FAD. ATP + FMN <=> Diphosphate + FAD (R00161, EC 2.7.7.2). Catalysed by FAD synthetase: FLAD1 (123845754).
- 4-Hydroxybenzoate + all-trans-Polyprenyl diphosphate <=> 4-Hydroxy-3-polyprenylbenzoate. all-trans-Polyprenyl diphosphate + 4-Hydroxybenzoate <=> 4-Hydroxy-3-polyprenylbenzoate + Diphosphate (R05000, EC 2.5.1.39). Catalysed by 4-hydroxybenzoate polyprenyltransferase: COQ2 (123848444).
- D-Mannose 6-phosphate <=> D-Mannose 1-phosphate (R01818, EC 5.4.2.8). Catalysed by phosphomannomutase: PMM1 (123843203), PMM2 (123844445).
- D-Mannose 1-phosphate <=> GDP-mannose. GTP + D-Mannose 1-phosphate <=> Diphosphate + GDP-mannose (R00885, EC 2.7.7.13). Catalysed by mannose-1-phosphate guanylyltransferase: GMPPB (123833794), GMPPA (123838829).
- L-Methionine <=> S-Adenosyl-L-methionine. Orthophosphate + Diphosphate + S-Adenosyl-L-methionine <=> ATP + L-Methionine + H2O (R00177, EC 2.5.1.6). Catalysed by S-adenosylmethionine synthetase: MAT1A (123846596), MAT2A (123851113), MAT2B (123862069).
- L-Tryptophan <=> Tryptamine. L-Tryptophan <=> Tryptamine + CO2 (R00685, EC 4.1.1.105, 4.1.1.28). Catalysed by aromatic-L-amino-acid/L-tryptophan decarboxylase: DDC (123835747).
- L-Aspartate <=> beta-Alanine. L-Aspartate <=> beta-Alanine + CO2 (R00489, EC 4.1.1.15). Catalysed by glutamate decarboxylase: GAD1 (123838411), GAD2 (123841821), 123853227.
- dTDP-glucose <=> dTDP-4-oxo-6-deoxy-D-glucose. dTDP-glucose <=> dTDP-4-oxo-6-deoxy-D-glucose + H2O (R06513, EC 4.2.1.46). Catalysed by dTDP-glucose 4,6-dehydratase: TGDS (123840415).
- Phenylpyruvate <=> L-Phenylalanine. L-Phenylalanine + 2-Oxoglutarate <=> Phenylpyruvate + L-Glutamate (R00694, EC 2.6.1.1, 2.6.1.5). Catalysed by tyrosine aminotransferase: TAT (123854945); aspartate aminotransferase, mitochondrial: GOT2 (123855401).
- 24-Methylenecholesterol <=> 24-epi-Campesterol. 24-Methylenecholesterol + NADPH + H+ <=> 24-epi-Campesterol + NADP+ (R11096, EC 1.3.1.-). Catalysed by Delta24-sterol reductase: DHCR24.
- trans,trans-Farnesyl diphosphate <=> ditrans,polycis-Polyprenyl diphosphate. trans,trans-Farnesyl diphosphate + n Isopentenyl diphosphate <=> ditrans,polycis-Polyprenyl diphosphate + n Diphosphate (R05556, EC 2.5.1.87). Catalysed by ditrans,polycis-polyprenyl diphosphate synthase: DHDDS (123840581); dehydrodolichyl diphosphate syntase complex subunit NUS1: NUS1 (123836395).
- trans,trans-Farnesyl diphosphate <=> all-trans-Decaprenyl diphosphate. trans,trans-Farnesyl diphosphate + 7 Isopentenyl diphosphate <=> all-trans-Decaprenyl diphosphate + 7 Diphosphate (R09249, EC 2.5.1.91). Catalysed by decaprenyl-diphosphate synthase subunit 2: PDSS2 (123836312).
- trans,trans-Farnesyl diphosphate <=> S-Farnesyl protein. trans,trans-Farnesyl diphosphate + Protein-cysteine <=> S-Farnesyl protein + Diphosphate (R09844, EC 2.5.1.58). Catalysed by protein farnesyltransferase subunit beta: FNTB (123861695); protein farnesyltransferase/geranylgeranyltransferase type-1 subunit alpha: FNTA (123847991).
- S-Farnesyl protein <=> Protein C-terminal S-farnesyl-L-cysteine. S-Farnesyl protein + H2O <=> Protein C-terminal S-farnesyl-L-cysteine + Peptide (R09845, EC 3.4.24.84). Catalysed by STE24 endopeptidase: ZMPSTE24 (123859750); intramembrane prenyl-peptidase: RCE1 (123856914).
- Protein C-terminal S-farnesyl-L-cysteine <=> Protein C-terminal S-farnesyl-L-cysteine methyl ester. S-Adenosyl-L-methionine + Protein C-terminal S-farnesyl-L-cysteine <=> S-Adenosyl-L-homocysteine + Protein C-terminal S-farnesyl-L-cysteine methyl ester (R04496, EC 2.1.1.100). Catalysed by protein-S-isoprenylcysteine O-methyltransferase: ICMT (123860133).
- Farnesylcysteine <=> 2-trans,6-trans-Farnesal. Farnesylcysteine + Oxygen + H2O <=> 2-trans,6-trans-Farnesal + L-Cysteine + Hydrogen peroxide (R09562, EC 1.8.3.5, 1.8.3.6). Catalysed by prenylcysteine oxidase / farnesylcysteine lyase: PCYOX1 (123851194).
- Zymosterol <=> 5alpha-Cholest-8-en-3beta-ol. Zymosterol + NADPH + H+ <=> 5alpha-Cholest-8-en-3beta-ol + NADP+ (R07498, EC 1.3.1.72). Catalysed by Delta24-sterol reductase: DHCR24.
- Acetyl-CoA + Oxaloacetate <=> Citrate. ATP + Citrate + CoA <=> ADP + Orthophosphate + Acetyl-CoA + Oxaloacetate (R00352, EC 2.3.3.8). Catalysed by ATP citrate (pro-S)-lyase: ACLY (123854002).
- Acetyl-CoA <=> Malonyl-CoA. ATP + Acetyl-CoA + HCO3- <=> ADP + Orthophosphate + Malonyl-CoA (R00742, EC 6.4.1.2). Catalysed by acetyl-CoA carboxylase / biotin carboxylase 2: ACACB (123852982); acetyl-CoA carboxylase / biotin carboxylase 1: ACACA (123854757).
- Acetaldehyde <=> Acetate. Acetaldehyde + NAD+ + H2O <=> Acetate + NADH + H+ (R00710, EC 1.2.1.3). Catalysed by aldehyde dehydrogenase (NAD+): ALDH3A2 (123840586), 123847815, ALDH1B1 (123849808), ALDH2 (123853072), ALDH16A1 (123855858); aldehyde dehydrogenase family 9 member A1: ALDH9A1 (123845908); aldehyde dehydrogenase family 7 member A1: ALDH7A1 (123854077).
- Acetate <=> Acetyl-CoA. ATP + Acetate + CoA <=> AMP + Diphosphate + Acetyl-CoA (R00235, EC 6.2.1.1). Catalysed by acetyl-CoA synthetase: ACSS1 (123851490), ACSS2 (123851712).
- Propanoyl-CoA + Acetyl-CoA <=> 2-Methylacetoacetyl-CoA. Propanoyl-CoA + Acetyl-CoA <=> CoA + 2-Methylacetoacetyl-CoA (R00927, EC 2.3.1.16). Catalysed by acetyl-CoA acyltransferase 2: ACAA2; acetyl-CoA acyltransferase: 123840617, HADHB; acetyl-CoA acyltransferase 1: ACAA1.
- cis-beta-D-Glucosyl-2-hydroxycinnamate <=> cis-2-Hydroxycinnamate. cis-beta-D-Glucosyl-2-hydroxycinnamate + H2O <=> cis-2-Hydroxycinnamate + D-Glucose (R04998, EC 3.2.1.21). Catalysed by beta-glucosidase: 123848987.
- Acetaldehyde <=> Acetate. Acetaldehyde + NADP+ + H2O <=> Acetate + NADPH + H+ (R00711, EC 1.2.1.5). Catalysed by aldehyde dehydrogenase (NAD(P)+): ALDH3A1 (123853583), 123856339, 123856881.
- Very-long-chain acyl-CoA + Malonyl-CoA <=> Very-long-chain 3-oxoacyl-CoA. Very-long-chain acyl-CoA + Malonyl-CoA <=> Very-long-chain 3-oxoacyl-CoA + CO2 + CoA (R10825, EC 2.3.1.199). Catalysed by elongation of very long chain fatty acids protein 6: ELOVL6 (123848318); elongation of very long chain fatty acids protein 5: ELOVL5 (123837813); elongation of very long chain fatty acids protein 4: ELOVL4 (123837883); elongation of very long chain fatty acids protein 7: ELOVL7 (123858074).
- 4-Hydroxybenzoate + all-trans-Nonaprenyl diphosphate <=> 3-Nonaprenyl-4-hydroxybenzoate. all-trans-Nonaprenyl diphosphate + 4-Hydroxybenzoate <=> Diphosphate + 3-Nonaprenyl-4-hydroxybenzoate (R07273, EC 2.5.1.39). Catalysed by 4-hydroxybenzoate polyprenyltransferase: COQ2.
- (9Z,12Z,15Z)-Octadecatrienoic acid <=> Stearidonic acid. (9Z,12Z,15Z)-Octadecatrienoic acid + Reduced acceptor + Oxygen <=> Stearidonic acid + Acceptor + 2 H2O (R07861, EC 1.14.19.-). Catalysed by acyl-CoA 6-desaturase (Delta-6 desaturase): FADS2 (123857947).
- L-Aspartate <=> Oxaloacetate. L-Aspartate + 2-Oxoglutarate <=> Oxaloacetate + L-Glutamate (R00355, EC 2.6.1.1). Catalysed by aspartate aminotransferase, mitochondrial: GOT2.
- Pyruvate <=> Phosphoenolpyruvate. ATP + Pyruvate <=> ADP + Phosphoenolpyruvate (R00200, EC 2.7.1.40). Catalysed by pyruvate kinase: 123863301; pyruvate kinase isozymes R/L: PKLR (123845261).
- Pyruvate <=> Acetyl-CoA. Pyruvate + CoA + NAD+ <=> Acetyl-CoA + CO2 + NADH + H+ (R00209, EC 1.2.1.104). Catalysed by pyruvate dehydrogenase E1 component subunit alpha: PDHA1 (123844794), PDHA2 (123847582); pyruvate dehydrogenase E1 component subunit beta: PDHB (123833678); dihydrolipoyl dehydrogenase: DLD; pyruvate dehydrogenase E2 component (dihydrolipoyllysine-residue acetyltransferase): DLAT (123857805).
- Oxaloacetate <=> Phosphoenolpyruvate. GTP + Oxaloacetate <=> GDP + Phosphoenolpyruvate + CO2 (R00431, EC 4.1.1.32). Catalysed by phosphoenolpyruvate carboxykinase (GTP): PCK1 (123851916), PCK2 (123861457).
- Oxaloacetate <=> Phosphoenolpyruvate. ITP + Oxaloacetate <=> IDP + Phosphoenolpyruvate + CO2 (R00726, EC 4.1.1.32). Catalysed by phosphoenolpyruvate carboxykinase (GTP): PCK1, PCK2.
- Sinapyl alcohol <=> Syringyl lignin (R03919, EC 1.11.1.7). Catalysed by peroxiredoxin 6: PRDX6 (123846232).
- 3,4-Dihydroxy-L-phenylalanine <=> Dopamine. 3,4-Dihydroxy-L-phenylalanine <=> Dopamine + CO2 (R02080, EC 4.1.1.28). Catalysed by aromatic-L-amino-acid/L-tryptophan decarboxylase: DDC.
- Dopamine <=> 3,4-Dihydroxyphenylacetaldehyde. Dopamine + H2O + Oxygen <=> 3,4-Dihydroxyphenylacetaldehyde + Ammonia + Hydrogen peroxide (R04300, EC 1.4.3.21, 1.4.3.4). Catalysed by monoamine oxidase: 123845764, MAOB (123845772); primary-amine oxidase: 123854715.
- L-Tyrosine <=> 3-(4-Hydroxyphenyl)pyruvate. L-Tyrosine + H2O + Oxygen <=> 3-(4-Hydroxyphenyl)pyruvate + Ammonia + Hydrogen peroxide (R00729, EC 1.4.3.2). Catalysed by L-amino-acid oxidase: IL4I1 (123855888), 123860395.
- L-Tyrosine <=> 3,4-Dihydroxy-L-phenylalanine. L-Tyrosine + Oxygen <=> 3,4-Dihydroxy-L-phenylalanine + H2O (R00731, EC 1.14.18.1). Catalysed by tyrosinase: TYR (123857604).
- L-Tyrosine <=> 3-(4-Hydroxyphenyl)pyruvate. L-Tyrosine + 2-Oxoglutarate <=> 3-(4-Hydroxyphenyl)pyruvate + L-Glutamate (R00734, EC 2.6.1.1, 2.6.1.5). Catalysed by tyrosine aminotransferase: TAT; aspartate aminotransferase, mitochondrial: GOT2.
- L-Tyrosine <=> Tyramine. L-Tyrosine <=> Tyramine + CO2 (R00736, EC 4.1.1.28). Catalysed by aromatic-L-amino-acid/L-tryptophan decarboxylase: DDC.
- Tyramine <=> Dopamine. Tyramine + Oxygen + NADH + H+ <=> Dopamine + NAD+ + H2O (R02383, EC 1.14.18.1). Catalysed by tyrosinase: TYR.
- L-Tyrosine <=> 3,4-Dihydroxy-L-phenylalanine. L-Tyrosine + Tetrahydrobiopterin + Oxygen <=> 3,4-Dihydroxy-L-phenylalanine + 4a-Hydroxytetrahydrobiopterin (R07212, EC 1.14.16.2). Catalysed by tyrosine 3-monooxygenase: TH (123856330).
- Coniferyl alcohol <=> Guaiacyl lignin (R02596, EC 1.11.1.7). Catalysed by peroxiredoxin 6: PRDX6.
- 4-Coumaryl alcohol <=> p-Hydroxyphenyl lignin (R04007, EC 1.11.1.7). Catalysed by peroxiredoxin 6: PRDX6.
- Menaquinone <=> Menaquinol. Menaquinone + H+ + NADH <=> Menaquinol + NAD+ (R02964, EC 1.6.5.2). Catalysed by NAD(P)H dehydrogenase (quinone): NQO1 (123840357).
- Menaquinol <=> 2,3-Epoxymenaquinone. 2,3-Epoxymenaquinone + Gla protein + H2O <=> Menaquinol + Gla protein precursor + CO2 + Oxygen (R09991, EC 4.1.1.90). Catalysed by vitamin K-dependent gamma-carboxylase: GGCX (123851112).
- Menaquinone <=> 2,3-Epoxymenaquinone. 2,3-Epoxymenaquinone + Dithiothreitol <=> Menaquinone + Oxidized dithiothreitol + H2O (R09992, EC 1.17.4.4). Catalysed by vitamin-K-epoxide reductase (warfarin-sensitive): VKORC1 (123844668), VKORC1L1 (123844697).
- Phylloquinol <=> Phylloquinone. Phylloquinone + NADH + H+ <=> Phylloquinol + NAD+ (R03816, EC 1.6.5.2). Catalysed by NAD(P)H dehydrogenase (quinone): NQO1.
- Phylloquinone <=> Vitamin K1 epoxide. Phylloquinone + Oxidized dithiothreitol + H2O <=> Vitamin K1 epoxide + Dithiothreitol (R03511, EC 1.17.4.4). Catalysed by vitamin-K-epoxide reductase (warfarin-sensitive): VKORC1, VKORC1L1.
- Phylloquinol <=> Vitamin K1 epoxide. Gla protein + Vitamin K1 epoxide + H2O <=> Gla protein precursor + Phylloquinol + CO2 + Oxygen (R05144, EC 4.1.1.90). Catalysed by vitamin K-dependent gamma-carboxylase: GGCX.
- 2-Oxoglutarate <=> Succinyl-CoA. 2-Oxoglutarate + CoA + NAD+ <=> Succinyl-CoA + CO2 + NADH + H+ (R08549, EC 1.2.1.105). Catalysed by 2-oxoglutarate dehydrogenase E1 component: OGDH (123835766), OGDHL (123845510); dihydrolipoyl dehydrogenase: DLD; 2-oxoglutarate dehydrogenase E2 component (dihydrolipoamide succinyltransferase): DLST (123861789).
- L-Glutamate <=> L-Glutamyl 5-phosphate. ATP + L-Glutamate <=> ADP + L-Glutamyl 5-phosphate (R00239, EC 2.7.2.11). Catalysed by delta-1-pyrroline-5-carboxylate synthetase: ALDH18A1 (123846704).
- L-Glutamate <=> N-Acetyl-L-glutamate. Acetyl-CoA + L-Glutamate <=> CoA + N-Acetyl-L-glutamate (R00259, EC 2.3.1.1). Catalysed by N-acetylglutamate synthase: NAGS (123853940).
- Uroporphyrinogen I <=> Coproporphyrinogen I. Uroporphyrinogen I <=> Coproporphyrinogen I + 4 CO2 (R04972, EC 4.1.1.37). Catalysed by uroporphyrinogen decarboxylase: UROD.
- Coproporphyrinogen III <=> Coproporphyrin III. Coproporphyrinogen III + 3 Oxygen <=> Coproporphyrin III + 3 Hydrogen peroxide (R04178, EC 1.3.3.15). Catalysed by protoporphyrinogen/coproporphyrinogen III oxidase: PPOX.
- Heme <=> Biliverdin. Heme + 3 [Reduced NADPH---hemoprotein reductase] + 3 Oxygen <=> Biliverdin + CO + Fe2+ + 3 [Oxidized NADPH---hemoprotein reductase] + 3 H2O (R00311, EC 1.14.14.18). Catalysed by heme oxygenase 1: HMOX1 (123843312).
- Heme <=> Heme O. Heme + H2O + trans,trans-Farnesyl diphosphate <=> Heme O + Diphosphate (R07411, EC 2.5.1.141). Catalysed by heme o synthase: 123854503.
- 3-Phospho-D-glycerate <=> 3-Phospho-D-glyceroyl phosphate. ATP + 3-Phospho-D-glycerate <=> ADP + 3-Phospho-D-glyceroyl phosphate (R01512, EC 2.7.2.3). Catalysed by phosphoglycerate kinase: PGK2 (123836973), PGK1 (123847953).
- L-Serine <=> Pyruvate. L-Serine <=> Pyruvate + Ammonia (R00220, EC 4.3.1.17, 4.3.1.19). Catalysed by L-serine/L-threonine ammonia-lyase: SDSL (123853044), SDS (123853045).
- L-Serine <=> O-Phospho-L-serine. O-Phospho-L-serine + H2O <=> L-Serine + Orthophosphate (R00582, EC 3.1.3.3). Catalysed by phosphoserine phosphatase: PSPH (123844689).
- O-Phospho-L-serine <=> 3-Phosphonooxypyruvate. O-Phospho-L-serine + 2-Oxoglutarate <=> 3-Phosphonooxypyruvate + L-Glutamate (R04173, EC 2.6.1.52). Catalysed by phosphoserine aminotransferase: PSAT1 (123849587).
- L-Serine <=> L-Cysteine. L-Serine + Hydrogen sulfide <=> L-Cysteine + H2O (R00891, EC 4.2.1.22). Catalysed by cystathionine beta-synthase: CBS (123840937).
- L-Serine <=> L-Cystathionine. L-Serine + L-Homocysteine <=> L-Cystathionine + H2O (R01290, EC 4.2.1.22). Catalysed by cystathionine beta-synthase: CBS.
- L-Cystathionine <=> L-Homocysteine. L-Cystathionine + H2O <=> L-Homocysteine + Ammonia + Pyruvate (R01286, EC 4.4.1.13). Catalysed by kynurenine---oxoglutarate transaminase / cysteine-S-conjugate beta-lyase / glutamine---phenylpyruvate transaminase: KYAT1 (123850055), KYAT3 (123859421).
- 2-Oxo-5-methylthiopentanoic acid <=> Homomethionine. 2-Oxo-5-methylthiopentanoic acid + L-Amino acid <=> Homomethionine + 2-Oxo acid (R08622, EC 2.6.1.-). Catalysed by branched-chain amino acid aminotransferase: BCAT1, BCAT2.
- L-Homocysteine <=> L-Methionine. Betaine + L-Homocysteine <=> N,N-Dimethylglycine + L-Methionine (R02821, EC 2.1.1.5). Catalysed by betaine-homocysteine S-methyltransferase: BHMT (123859378).
- L-Homocysteine <=> L-Methionine. S-Methyl-L-methionine + L-Homocysteine <=> 2 L-Methionine (R11063, EC 2.1.1.10). Catalysed by homocysteine S-methyltransferase: BHMT2 (123859356).
- D-Glycerate <=> 2-Phospho-D-glycerate. D-Glycerate + ATP <=> 2-Phospho-D-glycerate + ADP (R08572, EC 2.7.1.165). Catalysed by glycerate 2-kinase: GLYCTK (123833735).
- 2-Phospho-D-glycerate <=> Phosphoenolpyruvate. 2-Phospho-D-glycerate <=> Phosphoenolpyruvate + H2O (R00658, EC 4.2.1.11). Catalysed by enolase 4: ENO4 (123847121).
- 2-Phospho-D-glycerate <=> 3-Phospho-D-glycerate (R01518, EC 5.4.2.11). Catalysed by 2,3-bisphosphoglycerate-dependent phosphoglycerate mutase: PGAM2 (123835779), PGAM1 (123846722); bisphosphoglycerate/phosphoglycerate mutase: BPGM (123835283).
- Ammonia <=> L-Glutamine. L-Glutamine + H2O <=> L-Glutamate + Ammonia (R00256, EC 3.5.1.2, 6.3.5.5). Catalysed by glutaminase: GLS (123839006), GLS2 (123843619); carbamoyl-phosphate synthase / aspartate carbamoyltransferase / dihydroorotase: CAD.
- L-Proline <=> (S)-1-Pyrroline-5-carboxylate. L-Proline + NAD+ <=> (S)-1-Pyrroline-5-carboxylate + NADH + H+ (R01248, EC 1.5.1.2). Catalysed by pyrroline-5-carboxylate reductase: PYCR2 (123846330), 123853654, PYCR3 (123858661).
- L-Proline <=> (S)-1-Pyrroline-5-carboxylate. L-Proline + NADP+ <=> (S)-1-Pyrroline-5-carboxylate + NADPH + H+ (R01251, EC 1.5.1.2). Catalysed by pyrroline-5-carboxylate reductase: PYCR2, 123853654, PYCR3.
- L-Proline <=> (S)-1-Pyrroline-5-carboxylate. L-Proline + Quinone <=> (S)-1-Pyrroline-5-carboxylate + Hydroquinone (R01253, EC 1.5.5.2). Catalysed by proline dehydrogenase: PRODH (123852820).
- ATP + Glycerol <=> ADP + sn-Glycerol 3-phosphate (R00847, EC 2.7.1.30). Catalysed by glycerol kinase: GK (123845280), GK2 (123847595).
- ATP + Glycerone <=> ADP + Glycerone phosphate (R01011, EC 2.7.1.29). Catalysed by triose/dihydroxyacetone kinase / FAD-AMP lyase (cyclizing): TKFC (123857092).
- ADP <=> ATP. ATP + H2O <=> ADP + Orthophosphate (R00086, EC 3.6.1.15, 3.6.1.5). Catalysed by apyrase: ENTPD1 (123846707), ENTPD8 (123850190), ENTPD3 (123863926); nucleoside-triphosphatase: NTPCR (123846416).
- ATP + 1-Acylglycerol <=> ADP + 1-Acyl-sn-glycerol 3-phosphate (R02757, EC 2.7.1.94). Catalysed by acylglycerol kinase: AGK (123835232).
- Links 1-Acylglycerol and Glycerol. 1-Acylglycerol + H2O <=> Glycerol + Fatty acid (R01351, EC 3.1.1.23). Catalysed by acylglycerol lipase: MGLL (123864010); abhydrolase domain-containing protein 16A: ABHD16A (123837565).
- Links Glycerol and D-Glyceraldehyde. Glycerol + NAD+ <=> D-Glyceraldehyde + NADH + H+ (R01036, EC 1.1.1.21). Catalysed by aldehyde reductase: AKR1B1 (123835285).
- Links D-Glyceraldehyde and D-Glycerate. D-Glyceraldehyde + NAD+ + H2O <=> D-Glycerate + NADH + H+ (R01752, EC 1.2.1.3). Catalysed by aldehyde dehydrogenase (NAD+): ALDH3A2, 123847815, ALDH1B1, ALDH2, ALDH16A1; aldehyde dehydrogenase family 9 member A1: ALDH9A1; aldehyde dehydrogenase family 7 member A1: ALDH7A1.
- Links Glycerol and Triacylglycerol. Glycerol + Fatty acid <=> Triacylglycerol (R01350, EC 3.1.1.34). Catalysed by lipoprotein lipase: LPL (123848000).
